ROS detoxification in an organism or community that the file does not name
Subsystem of Shewanella_sp_A9_bc55_testmultiplegenomes (TheMEMOLab/SalmonMicrobialGenomeAtlas_SMGA), a genome-scale metabolic model of an organism or community that the file does not name. It holds 3 reactions and 3 genes.

- 2 proton + 2 superoxide => Hydrogen peroxide + O2 in the cytosol. Superoxide Dismutase (EC 1.15.1.1), encoded by Shewanella_sp._A9_bc55__testmultiplegenomes.RAST.CDS.486.
- Hydrogen peroxide + Reduced thioredoxin => 2 Water + Oxidized thioredoxin in the cytosol. hydrogen peroxide reductase (thioredoxin) (EC 1.11.1.15, 1.11.1.16), encoded by Shewanella_sp._A9_bc55__testmultiplegenomes.RAST.CDS.498.
- 2 Hydrogen peroxide => 2 Water + O2 in the cytosol. Hydrogen-Peroxide:Hydrogen-Peroxide Oxidoreductase Ec:1.11.1.6, encoded by Shewanella_sp._A9_bc55__testmultiplegenomes.RAST.CDS.3637.